364 (emmaatlls/git_repository_emma): Central Metabolism
Organism: an organism or community that the file does not name
4 reactions and 5 genes.
The model file names no subsystems; reactions are grouped by the subsystem or pathway that their identifiers have in BiGG, VMH, KEGG or MetaCyc, so a group may be only a fragment of its pathway.

- Myo-Inositol + NAD+ => 2-Inosose + H+ + NADH in the cytosol. Inositol 2-dehydrogenase (EC 1.1.1.18), encoded by POLKBP_02864. Rhea 16949, 16950; KEGG R01183; MetaNetX MNXR100842.
- Acetoacetate + Succinyl-CoA <=> Acetoacetyl-CoA + Succinate in the cytosol. 3-oxoacid CoA-transferase (Succinyl-CoA: acetoacetate) (EC 2.8.3.5), encoded by POLKBP_00211 or POLKBP_02659 or (POLKBP_00210 and POLKBP_00211). Rhea 25480, 25481; KEGG R00410; MetaNetX MNXR102148.
- ATP + Phosphate + Pyruvate => AMP + H+ + Phosphoenolpyruvate + Diphosphate in the cytosol. Pyruvate,phosphate dikinase. (EC 2.7.9.1), encoded by POLKBP_00558. Rhea 10756, 10757; KEGG R00206; MetaNetX MNXR103107.
- Vinylacetyl-CoA <=> Crotonoyl-CoA in the cytosol. Vinylacetyl-CoA Delta-isomerase (EC 5.3.3.3), no gene assigned. Rhea 10572, 10573; KEGG R03031; MetaNetX MNXR105181.